Omega-3 fatty acid metabolism in Homo sapiens
Subsystem of HOP92 (SysBioChalmers/EnzymeConstrained_humanModels), a genome-scale metabolic model of Homo sapiens. It holds 61 reactions and 39 genes.

1. HMR 2472, EC 1.14.19.-
   H+ + linolenoyl-CoA + NADPH + O2 → (6Z,9Z,12Z,15Z)-octadecatetraenoyl-CoA + 2 H2O + NADP+  (cytosol)
   Genes: FADS2 or FADS1 or FADS3

2. HMR_2475, EC 2.3.1.199
   (6Z,9Z,12Z,15Z)-octadecatetraenoyl-CoA + H+ + malonyl-CoA → 3-keto-eicosa-8,11,14,17-all-cis-tetraenoyl-CoA + CO2 + CoA  (cytosol)
   Genes: ELOVL5 or ELOVL1 or ELOVL4 or ELOVL7 or ELOVL6
   Evidence: PMID 10970790

3. HMR_2478, EC 1.1.1.330
   3-keto-eicosa-8,11,14,17-all-cis-tetraenoyl-CoA + H+ + NADPH → 3(S)-hydroxy-all-cis-8,11,14,17-eicosatetraenoyl-CoA + NADP+  (cytosol)
   Genes: HSD17B12
   Evidence: PMID 10970790

4. HMR_2480, EC 4.2.1.134
   3(S)-hydroxy-all-cis-8,11,14,17-eicosatetraenoyl-CoA → eicosa-(2E,8Z,11Z,14Z,17Z)-pentaenoyl-CoA + H2O  (cytosol)
   Genes: HACD3 or HIGD2A or HACD1 or HACD4 or HACD2
   Evidence: PMID 10970790

5. HMR_2482, EC 1.3.1.93
   eicosa-(2E,8Z,11Z,14Z,17Z)-pentaenoyl-CoA + H+ + NADPH → (8Z,11Z,14Z,17Z)-eicosatetraenoyl-CoA + NADP+  (cytosol)
   Genes: TECR
   Evidence: PMID 10970790

6. HMR 2484, EC 1.14.19.-
   (8Z,11Z,14Z,17Z)-eicosatetraenoyl-CoA + H+ + NADPH + O2 → (5Z,8Z,11Z,14Z,17Z)-eicosapentaenoyl-CoA + 2 H2O + NADP+  (cytosol)
   Genes: FADS2 or FADS1 or FADS3

7. HMR_2486, EC 2.3.1.199
   (5Z,8Z,11Z,14Z,17Z)-eicosapentaenoyl-CoA + H+ + malonyl-CoA → 3-oxo-docosa-7,10,13,16,19-all-cis-pentaenoyl-CoA + CO2 + CoA  (cytosol)
   Genes: ELOVL5 or ELOVL1 or ELOVL4 or ELOVL7 or ELOVL6
   Evidence: PMID 10970790

8. HMR_2489, EC 1.1.1.330
   3-oxo-docosa-7,10,13,16,19-all-cis-pentaenoyl-CoA + H+ + NADPH → 3(S)-hydroxy-docosa-7,10,13,16,19-all-cis-pentaenoyl-CoA + NADP+  (cytosol)
   Genes: HSD17B12
   Evidence: PMID 10970790

9. HMR_2491, EC 4.2.1.134
   3(S)-hydroxy-docosa-7,10,13,16,19-all-cis-pentaenoyl-CoA → 2-trans-7,10,13,16,19-all-cis-docosahexaenoyl-CoA + H2O  (cytosol)
   Genes: HACD3 or HIGD2A or HACD1 or HACD4 or HACD2
   Evidence: PMID 10970790

10. HMR_2493, EC 1.3.1.93
   2-trans-7,10,13,16,19-all-cis-docosahexaenoyl-CoA + H+ + NADPH → (7Z,10Z,13Z,16Z,19Z)-docosapentaenoyl-CoA + NADP+  (cytosol)
   Genes: TECR
   Evidence: PMID 10970790

11. HMR_2497, EC 2.3.1.199
   (7Z,10Z,13Z,16Z,19Z)-docosapentaenoyl-CoA + H+ + malonyl-CoA → 3-oxo-tetracosa-9,12,15,18,21-all-cis-pentaenoyl-CoA + CO2 + CoA  (cytosol)
   Genes: ELOVL5 or ELOVL1 or ELOVL4 or ELOVL7 or ELOVL6
   Evidence: PMID 10970790

12. HMR_2499, EC 1.1.1.330
   3-oxo-tetracosa-9,12,15,18,21-all-cis-pentaenoyl-CoA + H+ + NADPH → 3(S)-hydroxy-tetracosa-9,12,15,18,21-all-cis-pentaenoyl-CoA + NADP+  (cytosol)
   Genes: HSD17B12
   Evidence: PMID 10970790

13. HMR_2501, EC 4.2.1.134
   3(S)-hydroxy-tetracosa-9,12,15,18,21-all-cis-pentaenoyl-CoA → 2-trans-9,12,15,18,21-all-cis-tetracosahexaenoyl-CoA + H2O  (cytosol)
   Genes: HACD3 or HIGD2A or HACD1 or HACD4 or HACD2
   Evidence: PMID 10970790

14. HMR_2503, EC 1.3.1.93
   2-trans-9,12,15,18,21-all-cis-tetracosahexaenoyl-CoA + H+ + NADPH → (9Z,12Z,15Z,18Z,21Z)-tetracosapentaenoyl-CoA + NADP+  (cytosol)
   Genes: TECR
   Evidence: PMID 10970790

15. HMR_2505, EC 1.14.19.3
   (9Z,12Z,15Z,18Z,21Z)-tetracosapentaenoyl-CoA + H+ + NADH + O2 → (6Z,9Z,12Z,15Z,18Z,21Z)-tetracosahexaenoyl-CoA + 2 H2O + NAD+  (cytosol)
   Genes: FADS2 or FADS1 or FADS3

16. HMR_2515, EC 2.3.1.199
   (8Z,11Z,14Z,17Z)-eicosatetraenoyl-CoA + H+ + malonyl-CoA → 3-oxo-docosa-10,13,16,19-all-cis-tetraenoyl-CoA + CO2 + CoA  (cytosol)
   Genes: ELOVL5 or ELOVL1 or ELOVL4 or ELOVL7 or ELOVL6
   Evidence: PMID 10970790

17. HMR_2516, EC 1.1.1.330
   3-oxo-docosa-10,13,16,19-all-cis-tetraenoyl-CoA + H+ + NADPH → 3(S)-hydroxy-docosa-10,13,16,19-all-cis-tetraenoyl-CoA + NADP+  (cytosol)
   Genes: HSD17B12
   Evidence: PMID 10970790

18. HMR_2518, EC 4.2.1.134
   3(S)-hydroxy-docosa-10,13,16,19-all-cis-tetraenoyl-CoA → H2O + trans,cis,cis,cis,cis-2,10,13,16,19-docosapentaenoyl-CoA  (cytosol)
   Genes: HACD3 or HIGD2A or HACD1 or HACD4 or HACD2
   Evidence: PMID 10970790

19. HMR_2520, EC 1.3.1.93
   H+ + NADPH + trans,cis,cis,cis,cis-2,10,13,16,19-docosapentaenoyl-CoA → 10,13,16,19-docosatetraenoyl-CoA + NADP+  (cytosol)
   Genes: TECR
   Evidence: PMID 10970790

20. HMR_2522, EC 2.3.1.199
   10,13,16,19-docosatetraenoyl-CoA + H+ + malonyl-CoA → 3-oxo-tetracosa-12,15,18,21-all-cis-tetraenoyl-CoA + CO2 + CoA  (cytosol)
   Genes: ELOVL5 or ELOVL1 or ELOVL4 or ELOVL7 or ELOVL6
   Evidence: PMID 10970790

21. HMR_2524, EC 1.1.1.330
   3-oxo-tetracosa-12,15,18,21-all-cis-tetraenoyl-CoA + H+ + NADPH → 3(S)-hydroxy-tetracosa-12,15,18,21-all-cis-tetraenoyl-CoA + NADP+  (cytosol)
   Genes: HSD17B12
   Evidence: PMID 10970790

22. HMR_2526, EC 4.2.1.134
   3(S)-hydroxy-tetracosa-12,15,18,21-all-cis-tetraenoyl-CoA → H2O + trans,cis,cis,cis,cis-2,12,15,18,21-tetracosapentaenoyl-CoA  (cytosol)
   Genes: HACD3 or HIGD2A or HACD1 or HACD4 or HACD2
   Evidence: PMID 10970790

23. HMR_2528, EC 1.3.1.93
   H+ + NADPH + trans,cis,cis,cis,cis-2,12,15,18,21-tetracosapentaenoyl-CoA → 12,15,18,21-tetracosatetraenoyl-CoA + NADP+  (cytosol)
   Genes: TECR
   Evidence: PMID 10970790

24. HMR_2510, EC 1.3.3.6
   (6Z,9Z,12Z,15Z,18Z,21Z)-tetracosahexaenoyl-CoA + O2 → delta2-THA-CoA + H2O2  (peroxisome)
   Genes: ACOX3 or ACOX1
   Evidence: PMID 11734209

25. HMR_2511, EC 4.2.1.17
   delta2-THA-CoA + H2O → 3-hydroxy-THA-CoA  (peroxisome)
   Genes: HADHA and EHHADH and ECI1 and ECI2
   Evidence: PMID 11734209

26. HMR_2512, EC 1.1.1.35, 1.1.1.211
   3-hydroxy-THA-CoA + NAD+ → 3-keto-THA-CoA + H+ + NADH  (peroxisome)
   Genes: ACAA1 and EHHADH and HSD17B4
   Evidence: PMID 11734209

27. HMR_2513, EC 2.3.1.16
   3-keto-THA-CoA + CoA → (4Z,7Z,10Z,13Z,16Z,19Z)-docosahexaenoyl-CoA + acetyl-CoA  (peroxisome)
   Genes: ACAA1 and MYO5B
   Evidence: PMID 11734209

28. Very-Long-Chain 3-Oxoacyl Coenzyme A Synthase, EC 2.3.1.199
   H+ + linolenoyl-CoA + malonyl-CoA → 3-oxoeicosa-cis,cis,cis-11,14,17-trienoyl-CoA + CO2 + CoA  (cytosol)
   Genes: ELOVL5 or ELOVL1 or ELOVL4 or ELOVL7 or ELOVL6
   Evidence: PMID 10970790

29. Very-Long-Chain 3-Oxoacyl Coenzyme A Reductase, EC 1.1.1.330
   3-oxoeicosa-cis,cis,cis-11,14,17-trienoyl-CoA + H+ + NADPH → (3S)-hydroxy-eicosa-cis,cis,cis-11,14,17-trienoyl-CoA + NADP+  (cytosol)
   Genes: HSD17B12
   Evidence: PMID 10970790

30. Very-Long-Chain (3R)-3-Hydroxyacyl Coenzyme A Dehydratase, EC 4.2.1.134
   (3S)-hydroxy-eicosa-cis,cis,cis-11,14,17-trienoyl-CoA → H2O + trans,cis,cis,cis-2,11,14,17-eicosatetraenoyl-CoA  (cytosol)
   Genes: HACD3 or HIGD2A or HACD1 or HACD4 or HACD2
   Evidence: PMID 10970790

31. Very-Long-Chain Enoyl Coenzyme A Reductase, EC 1.3.1.93
   H+ + NADPH + trans,cis,cis,cis-2,11,14,17-eicosatetraenoyl-CoA → (11Z,14Z,17Z)-eicosatrienoyl-CoA + NADP+  (cytosol)
   Genes: TECR
   Evidence: PMID 10970790

32. Very-Long-Chain 3-Oxoacyl Coenzyme A Synthase, EC 2.3.1.199
   (11Z,14Z,17Z)-eicosatrienoyl-CoA + H+ + malonyl-CoA → 3-oxo-docosa-13,16,19-all-cis-trienoyl-CoA + CO2 + CoA  (cytosol)
   Genes: ELOVL5 or ELOVL1 or ELOVL4 or ELOVL7 or ELOVL6
   Evidence: PMID 10970790

33. Very-Long-Chain 3-Oxoacyl Coenzyme A Reductase, EC 1.1.1.330
   3-oxo-docosa-13,16,19-all-cis-trienoyl-CoA + H+ + NADPH → 3(S)-hydroxy-docosa-13,16,19-all-cis-trienoyl-CoA + NADP+  (cytosol)
   Genes: HSD17B12
   Evidence: PMID 10970790

34. Very-Long-Chain (3R)-3-Hydroxyacyl Coenzyme A Dehydratase, EC 4.2.1.134
   3(S)-hydroxy-docosa-13,16,19-all-cis-trienoyl-CoA → H2O + trans,cis,cis,cis-2,13,16,19-docosatetraenoyl-CoA  (cytosol)
   Genes: HACD3 or HIGD2A or HACD1 or HACD4 or HACD2
   Evidence: PMID 10970790

35. Very-Long-Chain Enoyl Coenzyme A Reductase, EC 1.3.1.93
   H+ + NADPH + trans,cis,cis,cis-2,13,16,19-docosatetraenoyl-CoA → 13,16,19-docosatrienoyl-CoA + NADP+  (cytosol)
   Genes: TECR
   Evidence: PMID 10970790

36. HMR_2544, EC 1.13.11.34
   EPA + O2 → 5(S)-HpEPE  (cytosol)
   Genes: ALOX5
   Evidence: PMID 10617998

37. HMR_2545
   5(S)-HEPE + H2O ⇌ 5(S)-HpEPE + 2 H+  (cytosol)
   Evidence: PMID 6330066

38. HMR_2546, EC 1.1.1.184
   5(S)-HEPE + NADP+ ⇌ 5-oxo-EPE + H+ + NADPH  (cytosol)
   Genes: DHRS4 or CBR1 or CBR3
   Evidence: PMID 8847485

39. HMR_2548, EC 1.1.1.184
   5(S)-HEPE + NADP+ ⇌ 5-oxo-EPE + H+ + NADPH  (peroxisome)
   Genes: DHRS4 or CBR1 or CBR3
   Evidence: PMID 8847485

40. HMR_2551, EC 3.3.2.6
   H2O + leukotriene A5 ⇌ leukotriene B5  (cytosol)
   Genes: LTA4H
   Evidence: PMID 6330066, 6096400

41. HMR_2556, EC 2.3.2.2
   H2O + leukotriene C5 ⇌ glutamate + leukotriene D5  (cytosol)
   Genes: GGT1 or GGT7 or GGTLC3
   Evidence: PMID 6096400, 6330066

42. HMR_2557, EC 1.14.99.1
   EPA + O2 → 15(R)-HpEPE  (cytosol)
   Genes: PTGS1
   Evidence: PMID 11034610

43. HMR 2560
   15(R)-HEPE + H2O ⇌ 15(R)-HpEPE + 2 H+  (cytosol)

44. HMR_2561, EC 1.13.11.34
   15(R)-HEPE + O2 → 5(S),6(S)-epoxy-15(R)-HEPE + H2O  (cytosol)
   Genes: ALOX5

45. HMR_2562, EC 3.3.2.9, 3.3.2.10
   5(S),6(S)-epoxy-15(R)-HEPE + H2O → 15-epi-lipoxin B5  (cytosol)
   Genes: EPHX2 or EPHX1
   Evidence: PMID 11034610

46. HMR_2563, EC 3.3.2.9, 3.3.2.10
   5(S),6(S)-epoxy-15(R)-HEPE + H2O → 15-epi-lipoxin A5  (cytosol)
   Genes: EPHX2 or EPHX1
   Evidence: PMID 11034610

47. HMR_2566, EC 1.14.99.1
   EPA + O2 → 15(R)-HpEPE  (nucleus)
   Genes: PTGS1
   Evidence: PMID 11034610

48. HMR_2570, EC 1.14.99.1
   EPA + O2 → 15(R)-HpEPE  (endoplasmic reticulum)
   Genes: PTGS1
   Evidence: PMID 11034610

49. HMR 2571
   15(R)-HEPE + H2O ⇌ 15(R)-HpEPE + 2 H+  (endoplasmic reticulum)

50. HMR_2572, EC 1.13.11.34
   15(R)-HEPE + O2 → 5(S),6(S)-epoxy-15(R)-HEPE + H2O  (endoplasmic reticulum)
   Genes: ALOX5
   Evidence: PMID 11034610

51. HMR_2573, EC 3.3.2.9, 3.3.2.10
   5(S),6(S)-epoxy-15(R)-HEPE + H2O → 15-epi-lipoxin A5  (endoplasmic reticulum)
   Genes: EPHX2 or EPHX1
   Evidence: PMID 11034610

52. HMR_2574, EC 3.3.2.9, 3.3.2.10
   5(S),6(S)-epoxy-15(R)-HEPE + H2O → 15-epi-lipoxin B5  (endoplasmic reticulum)
   Genes: EPHX2 or EPHX1
   Evidence: PMID 11034610

53. HMR_2576, EC 1.14.99.1
   EPA + O2 → 15(R)-HpEPE  (peroxisome)
   Genes: PTGS1
   Evidence: PMID 11034610

54. HMR_2577
   15(R)-HEPE + H2O ⇌ 15(R)-HpEPE + 2 H+  (peroxisome)

55. HMR_2578, EC 1.13.11.34
   15(R)-HEPE + O2 → 5(S),6(S)-epoxy-15(R)-HEPE + H2O  (peroxisome)
   Genes: ALOX5

56. HMR_2579, EC 3.3.2.9, 3.3.2.10
   5(S),6(S)-epoxy-15(R)-HEPE + H2O → 15-epi-lipoxin A5  (peroxisome)
   Genes: EPHX2 or EPHX1
   Evidence: PMID 11034610

57. HMR_2580, EC 3.3.2.9, 3.3.2.10
   5(S),6(S)-epoxy-15(R)-HEPE + H2O → 15-epi-lipoxin B5  (peroxisome)
   Genes: EPHX2 or EPHX1
   Evidence: PMID 11034610

58. Prostaglandin-Endoperoxide Synthase, EC 1.14.99.1
   EPA + H+ + NADPH + O2 → H2O + NADP+ + PGH3  (cytosol)
   Genes: PTGS1 or TBCB

59. HMR_2583, EC 5.3.99.3
   PGH3 ⇌ prostaglandin E3  (cytosol)
   Genes: PTGES3 or PTGES2 or PTGES
   Evidence: PMID 12234478

60. HMR_2582, EC 1.14.99.1
   EPA + H+ + NADPH + O2 → H2O + NADP+ + PGH3  (nucleus)
   Genes: PTGS1 or TBCB

61. HMR_2584, EC 5.3.99.3
   PGH3 ⇌ prostaglandin E3  (nucleus)
   Genes: PTGES3 or PTGES2 or PTGES
   Evidence: PMID 12234478

Genes: FADS2, FADS1, FADS3, ELOVL5, ELOVL1, ELOVL4, ELOVL7, ELOVL6, HSD17B12, HACD3, HIGD2A, HACD1, HACD4, HACD2, TECR, ACOX3, ACOX1, HADHA, EHHADH, ECI1, ECI2, ACAA1, HSD17B4, MYO5B, ALOX5, DHRS4, CBR1, CBR3, LTA4H, GGT1, GGT7, GGTLC3, PTGS1, EPHX2, EPHX1, TBCB, PTGES3, PTGES2, PTGES